Transport, golgi apparatus in Homo sapiens (part 5 of 5)
Subsystem of Male whole body metabolic reconstruction, Harvetta. (Digital-Metabolic-Twin-Centre/gpuGEM), a genome-scale metabolic model of Homo sapiens. It holds 801 reactions and 10 genes.

reaction | equation | compartment | EC | gene rule | PMID
Muscle_GMPtg: "Transport of GMP, Golgi Apparatus" | Guanosine monophosphate [cytosol] <=> Guanosine monophosphate [Golgi apparatus] | several | - | - | -
Muscle_UDPGALtg: UDP-Gal Golgi Transport via CMP Antiport | Uridine diphosphategalactose [cytosol] + Uridine 5'-monophosphate [Golgi apparatus] <=> Uridine diphosphategalactose [Golgi apparatus] + Uridine 5'-monophosphate [cytosol] | several | - | SLC35A2 | -
Muscle_UDPGLCAtg: UDPglca Golgi Transport via UMP Antiport | Uridine diphosphate glucuronic acid [Golgi apparatus] + Uridine 5'-monophosphate [cytosol] <=> Uridine diphosphate glucuronic acid [cytosol] + Uridine 5'-monophosphate [Golgi apparatus] | several | - | - | -
Muscle_UGALNACtg: UDP-Galnac Golgi Transport via CMP Antiport | Uridine 5'-monophosphate [Golgi apparatus] + Uridine diphosphate-N-acetylgalactosamine [cytosol] <=> Uridine diphosphate-N-acetylgalactosamine [Golgi apparatus] + Uridine 5'-monophosphate [cytosol] | several | - | SLC35A2 | -
Muscle_UGLCNACtg: UDP-GlcNac Golgi Transport via CMP Antiport | Uridine diphosphate-N-acetylglucosamine [cytosol] + Uridine 5'-monophosphate [Golgi apparatus] <=> Uridine diphosphate-N-acetylglucosamine [Golgi apparatus] + Uridine 5'-monophosphate [cytosol] | several | - | SLC35D2 | -
Skin_GDPFUCtg: "Transport of Guanosine-5'-Diphosphate-L-Fucose via CMP Antiport, Golgi Apparatus" | GDP-L-fucose [cytosol] + Guanosine monophosphate [Golgi apparatus] <=> GDP-L-fucose [Golgi apparatus] + Guanosine monophosphate [cytosol] | several | - | SLC35C1 | -
Skin_GMPtg: "Transport of GMP, Golgi Apparatus" | Guanosine monophosphate [cytosol] <=> Guanosine monophosphate [Golgi apparatus] | several | - | - | -
Skin_UDPGALtg: UDP-Gal Golgi Transport via CMP Antiport | Uridine diphosphategalactose [cytosol] + Uridine 5'-monophosphate [Golgi apparatus] <=> Uridine diphosphategalactose [Golgi apparatus] + Uridine 5'-monophosphate [cytosol] | several | - | SLC35A2 | -
Skin_UDPGLCAtg: UDPglca Golgi Transport via UMP Antiport | Uridine diphosphate glucuronic acid [Golgi apparatus] + Uridine 5'-monophosphate [cytosol] <=> Uridine diphosphate glucuronic acid [cytosol] + Uridine 5'-monophosphate [Golgi apparatus] | several | - | - | -
Skin_UGALNACtg: UDP-Galnac Golgi Transport via CMP Antiport | Uridine 5'-monophosphate [Golgi apparatus] + Uridine diphosphate-N-acetylgalactosamine [cytosol] <=> Uridine diphosphate-N-acetylgalactosamine [Golgi apparatus] + Uridine 5'-monophosphate [cytosol] | several | - | SLC35A2 | -
Skin_UGLCNACtg: UDP-GlcNac Golgi Transport via CMP Antiport | Uridine diphosphate-N-acetylglucosamine [cytosol] + Uridine 5'-monophosphate [Golgi apparatus] <=> Uridine diphosphate-N-acetylglucosamine [Golgi apparatus] + Uridine 5'-monophosphate [cytosol] | several | - | SLC35D2 | -
Adipocytes_GDPFUCtg: "Transport of Guanosine-5'-Diphosphate-L-Fucose via CMP Antiport, Golgi Apparatus" | GDP-L-fucose [cytosol] + Guanosine monophosphate [Golgi apparatus] <=> GDP-L-fucose [Golgi apparatus] + Guanosine monophosphate [cytosol] | several | - | SLC35C1 | -
Adipocytes_GMPtg: "Transport of GMP, Golgi Apparatus" | Guanosine monophosphate [cytosol] <=> Guanosine monophosphate [Golgi apparatus] | several | - | - | -
Adipocytes_UDPGALtg: UDP-Gal Golgi Transport via CMP Antiport | Uridine diphosphategalactose [cytosol] + Uridine 5'-monophosphate [Golgi apparatus] <=> Uridine diphosphategalactose [Golgi apparatus] + Uridine 5'-monophosphate [cytosol] | several | - | SLC35A2 | -
Adipocytes_UDPGLCAtg: UDPglca Golgi Transport via UMP Antiport | Uridine diphosphate glucuronic acid [Golgi apparatus] + Uridine 5'-monophosphate [cytosol] <=> Uridine diphosphate glucuronic acid [cytosol] + Uridine 5'-monophosphate [Golgi apparatus] | several | - | - | -
Adipocytes_UGALNACtg: UDP-Galnac Golgi Transport via CMP Antiport | Uridine 5'-monophosphate [Golgi apparatus] + Uridine diphosphate-N-acetylgalactosamine [cytosol] <=> Uridine diphosphate-N-acetylgalactosamine [Golgi apparatus] + Uridine 5'-monophosphate [cytosol] | several | - | SLC35A2 | -
Adipocytes_UGLCNACtg: UDP-GlcNac Golgi Transport via CMP Antiport | Uridine diphosphate-N-acetylglucosamine [cytosol] + Uridine 5'-monophosphate [Golgi apparatus] <=> Uridine diphosphate-N-acetylglucosamine [Golgi apparatus] + Uridine 5'-monophosphate [cytosol] | several | - | SLC35D2 | -
Retina_UDPGALtg: UDP-Gal Golgi Transport via CMP Antiport | Uridine diphosphategalactose [cytosol] + Uridine 5'-monophosphate [Golgi apparatus] <=> Uridine diphosphategalactose [Golgi apparatus] + Uridine 5'-monophosphate [cytosol] | several | - | SLC35A2 | -
Retina_UDPGLCAtg: UDPglca Golgi Transport via UMP Antiport | Uridine diphosphate glucuronic acid [Golgi apparatus] + Uridine 5'-monophosphate [cytosol] <=> Uridine diphosphate glucuronic acid [cytosol] + Uridine 5'-monophosphate [Golgi apparatus] | several | - | - | -
Retina_UDPXYLtg: UDP-Xyl Golgi Transport via CMP Antiport | Uridine 5'-monophosphate [Golgi apparatus] + UDP-D-Xylose [cytosol] <=> Uridine 5'-monophosphate [cytosol] + UDP-D-Xylose [Golgi apparatus] | several | - | SLC35B4 | -
Retina_UGALNACtg: UDP-Galnac Golgi Transport via CMP Antiport | Uridine 5'-monophosphate [Golgi apparatus] + Uridine diphosphate-N-acetylgalactosamine [cytosol] <=> Uridine diphosphate-N-acetylgalactosamine [Golgi apparatus] + Uridine 5'-monophosphate [cytosol] | several | - | SLC35A2 | -
Retina_UGLCNACtg: UDP-GlcNac Golgi Transport via CMP Antiport | Uridine diphosphate-N-acetylglucosamine [cytosol] + Uridine 5'-monophosphate [Golgi apparatus] <=> Uridine diphosphate-N-acetylglucosamine [Golgi apparatus] + Uridine 5'-monophosphate [cytosol] | several | - | SLC35D2 | -
Heart_GDPFUCtg: "Transport of Guanosine-5'-Diphosphate-L-Fucose via CMP Antiport, Golgi Apparatus" | GDP-L-fucose [cytosol] + Guanosine monophosphate [Golgi apparatus] <=> GDP-L-fucose [Golgi apparatus] + Guanosine monophosphate [cytosol] | several | - | SLC35C1 | -
Heart_GMPtg: "Transport of GMP, Golgi Apparatus" | Guanosine monophosphate [cytosol] <=> Guanosine monophosphate [Golgi apparatus] | several | - | - | -
Heart_UDPGALtg: UDP-Gal Golgi Transport via CMP Antiport | Uridine diphosphategalactose [cytosol] + Uridine 5'-monophosphate [Golgi apparatus] <=> Uridine diphosphategalactose [Golgi apparatus] + Uridine 5'-monophosphate [cytosol] | several | - | SLC35A2 | -
Heart_UDPGLCAtg: UDPglca Golgi Transport via UMP Antiport | Uridine diphosphate glucuronic acid [Golgi apparatus] + Uridine 5'-monophosphate [cytosol] <=> Uridine diphosphate glucuronic acid [cytosol] + Uridine 5'-monophosphate [Golgi apparatus] | several | - | - | -
Heart_UDPXYLtg: UDP-Xyl Golgi Transport via CMP Antiport | Uridine 5'-monophosphate [Golgi apparatus] + UDP-D-Xylose [cytosol] <=> Uridine 5'-monophosphate [cytosol] + UDP-D-Xylose [Golgi apparatus] | several | - | SLC35B4 | -
Heart_UGALNACtg: UDP-Galnac Golgi Transport via CMP Antiport | Uridine 5'-monophosphate [Golgi apparatus] + Uridine diphosphate-N-acetylgalactosamine [cytosol] <=> Uridine diphosphate-N-acetylgalactosamine [Golgi apparatus] + Uridine 5'-monophosphate [cytosol] | several | - | SLC35A2 | -
Heart_UGLCNACtg: UDP-GlcNac Golgi Transport via CMP Antiport | Uridine diphosphate-N-acetylglucosamine [cytosol] + Uridine 5'-monophosphate [Golgi apparatus] <=> Uridine diphosphate-N-acetylglucosamine [Golgi apparatus] + Uridine 5'-monophosphate [cytosol] | several | - | SLC35D2 | -
Scord_UDPGALtg: UDP-Gal Golgi Transport via CMP Antiport | Uridine diphosphategalactose [cytosol] + Uridine 5'-monophosphate [Golgi apparatus] <=> Uridine diphosphategalactose [Golgi apparatus] + Uridine 5'-monophosphate [cytosol] | several | - | SLC35A2 | -
Scord_UDPGLCAtg: UDPglca Golgi Transport via UMP Antiport | Uridine diphosphate glucuronic acid [Golgi apparatus] + Uridine 5'-monophosphate [cytosol] <=> Uridine diphosphate glucuronic acid [cytosol] + Uridine 5'-monophosphate [Golgi apparatus] | several | - | - | -
Scord_UGALNACtg: UDP-Galnac Golgi Transport via CMP Antiport | Uridine 5'-monophosphate [Golgi apparatus] + Uridine diphosphate-N-acetylgalactosamine [cytosol] <=> Uridine diphosphate-N-acetylgalactosamine [Golgi apparatus] + Uridine 5'-monophosphate [cytosol] | several | - | SLC35A2 | -
Scord_UGLCNACtg: UDP-GlcNac Golgi Transport via CMP Antiport | Uridine diphosphate-N-acetylglucosamine [cytosol] + Uridine 5'-monophosphate [Golgi apparatus] <=> Uridine diphosphate-N-acetylglucosamine [Golgi apparatus] + Uridine 5'-monophosphate [cytosol] | several | - | SLC35D2 | -
Agland_GDPFUCtg: "Transport of Guanosine-5'-Diphosphate-L-Fucose via CMP Antiport, Golgi Apparatus" | GDP-L-fucose [cytosol] + Guanosine monophosphate [Golgi apparatus] <=> GDP-L-fucose [Golgi apparatus] + Guanosine monophosphate [cytosol] | several | - | SLC35C1 | -
Agland_GMPtg: "Transport of GMP, Golgi Apparatus" | Guanosine monophosphate [cytosol] <=> Guanosine monophosphate [Golgi apparatus] | several | - | - | -
Agland_UDPGALtg: UDP-Gal Golgi Transport via CMP Antiport | Uridine diphosphategalactose [cytosol] + Uridine 5'-monophosphate [Golgi apparatus] <=> Uridine diphosphategalactose [Golgi apparatus] + Uridine 5'-monophosphate [cytosol] | several | - | SLC35A2 | -
Agland_UDPGLCAtg: UDPglca Golgi Transport via UMP Antiport | Uridine diphosphate glucuronic acid [Golgi apparatus] + Uridine 5'-monophosphate [cytosol] <=> Uridine diphosphate glucuronic acid [cytosol] + Uridine 5'-monophosphate [Golgi apparatus] | several | - | - | -
Agland_UDPXYLtg: UDP-Xyl Golgi Transport via CMP Antiport | Uridine 5'-monophosphate [Golgi apparatus] + UDP-D-Xylose [cytosol] <=> Uridine 5'-monophosphate [cytosol] + UDP-D-Xylose [Golgi apparatus] | several | - | SLC35B4 | -
Agland_UGALNACtg: UDP-Galnac Golgi Transport via CMP Antiport | Uridine 5'-monophosphate [Golgi apparatus] + Uridine diphosphate-N-acetylgalactosamine [cytosol] <=> Uridine diphosphate-N-acetylgalactosamine [Golgi apparatus] + Uridine 5'-monophosphate [cytosol] | several | - | SLC35A2 | -
Agland_UGLCNACtg: UDP-GlcNac Golgi Transport via CMP Antiport | Uridine diphosphate-N-acetylglucosamine [cytosol] + Uridine 5'-monophosphate [Golgi apparatus] <=> Uridine diphosphate-N-acetylglucosamine [Golgi apparatus] + Uridine 5'-monophosphate [cytosol] | several | - | SLC35D2 | -
Urinarybladder_GDPFUCtg: "Transport of Guanosine-5'-Diphosphate-L-Fucose via CMP Antiport, Golgi Apparatus" | GDP-L-fucose [cytosol] + Guanosine monophosphate [Golgi apparatus] <=> GDP-L-fucose [Golgi apparatus] + Guanosine monophosphate [cytosol] | several | - | SLC35C1 | -
Urinarybladder_GMPtg: "Transport of GMP, Golgi Apparatus" | Guanosine monophosphate [cytosol] <=> Guanosine monophosphate [Golgi apparatus] | several | - | - | -
Urinarybladder_UDPGALtg: UDP-Gal Golgi Transport via CMP Antiport | Uridine diphosphategalactose [cytosol] + Uridine 5'-monophosphate [Golgi apparatus] <=> Uridine diphosphategalactose [Golgi apparatus] + Uridine 5'-monophosphate [cytosol] | several | - | SLC35A2 | -
Urinarybladder_UDPGLCAtg: UDPglca Golgi Transport via UMP Antiport | Uridine diphosphate glucuronic acid [Golgi apparatus] + Uridine 5'-monophosphate [cytosol] <=> Uridine diphosphate glucuronic acid [cytosol] + Uridine 5'-monophosphate [Golgi apparatus] | several | - | - | -
Urinarybladder_UGALNACtg: UDP-Galnac Golgi Transport via CMP Antiport | Uridine 5'-monophosphate [Golgi apparatus] + Uridine diphosphate-N-acetylgalactosamine [cytosol] <=> Uridine diphosphate-N-acetylgalactosamine [Golgi apparatus] + Uridine 5'-monophosphate [cytosol] | several | - | SLC35A2 | -
Urinarybladder_UGLCNACtg: UDP-GlcNac Golgi Transport via CMP Antiport | Uridine diphosphate-N-acetylglucosamine [cytosol] + Uridine 5'-monophosphate [Golgi apparatus] <=> Uridine diphosphate-N-acetylglucosamine [Golgi apparatus] + Uridine 5'-monophosphate [cytosol] | several | - | SLC35D2 | -
Thyroidgland_GDPFUCtg: "Transport of Guanosine-5'-Diphosphate-L-Fucose via CMP Antiport, Golgi Apparatus" | GDP-L-fucose [cytosol] + Guanosine monophosphate [Golgi apparatus] <=> GDP-L-fucose [Golgi apparatus] + Guanosine monophosphate [cytosol] | several | - | SLC35C1 | -
Thyroidgland_GMPtg: "Transport of GMP, Golgi Apparatus" | Guanosine monophosphate [cytosol] <=> Guanosine monophosphate [Golgi apparatus] | several | - | - | -
Thyroidgland_UDPGALtg: UDP-Gal Golgi Transport via CMP Antiport | Uridine diphosphategalactose [cytosol] + Uridine 5'-monophosphate [Golgi apparatus] <=> Uridine diphosphategalactose [Golgi apparatus] + Uridine 5'-monophosphate [cytosol] | several | - | SLC35A2 | -
Thyroidgland_UDPGLCAtg: UDPglca Golgi Transport via UMP Antiport | Uridine diphosphate glucuronic acid [Golgi apparatus] + Uridine 5'-monophosphate [cytosol] <=> Uridine diphosphate glucuronic acid [cytosol] + Uridine 5'-monophosphate [Golgi apparatus] | several | - | - | -
Thyroidgland_UDPXYLtg: UDP-Xyl Golgi Transport via CMP Antiport | Uridine 5'-monophosphate [Golgi apparatus] + UDP-D-Xylose [cytosol] <=> Uridine 5'-monophosphate [cytosol] + UDP-D-Xylose [Golgi apparatus] | several | - | SLC35B4 | -
Thyroidgland_UGALNACtg: UDP-Galnac Golgi Transport via CMP Antiport | Uridine 5'-monophosphate [Golgi apparatus] + Uridine diphosphate-N-acetylgalactosamine [cytosol] <=> Uridine diphosphate-N-acetylgalactosamine [Golgi apparatus] + Uridine 5'-monophosphate [cytosol] | several | - | SLC35A2 | -
Thyroidgland_UGLCNACtg: UDP-GlcNac Golgi Transport via CMP Antiport | Uridine diphosphate-N-acetylglucosamine [cytosol] + Uridine 5'-monophosphate [Golgi apparatus] <=> Uridine diphosphate-N-acetylglucosamine [Golgi apparatus] + Uridine 5'-monophosphate [cytosol] | several | - | SLC35D2 | -
Pthyroidgland_GDPFUCtg: "Transport of Guanosine-5'-Diphosphate-L-Fucose via CMP Antiport, Golgi Apparatus" | GDP-L-fucose [cytosol] + Guanosine monophosphate [Golgi apparatus] <=> GDP-L-fucose [Golgi apparatus] + Guanosine monophosphate [cytosol] | several | - | SLC35C1 | -
Pthyroidgland_GMPtg: "Transport of GMP, Golgi Apparatus" | Guanosine monophosphate [cytosol] <=> Guanosine monophosphate [Golgi apparatus] | several | - | - | -
Pthyroidgland_UDPGALtg: UDP-Gal Golgi Transport via CMP Antiport | Uridine diphosphategalactose [cytosol] + Uridine 5'-monophosphate [Golgi apparatus] <=> Uridine diphosphategalactose [Golgi apparatus] + Uridine 5'-monophosphate [cytosol] | several | - | SLC35A2 | -
Pthyroidgland_UDPGLCAtg: UDPglca Golgi Transport via UMP Antiport | Uridine diphosphate glucuronic acid [Golgi apparatus] + Uridine 5'-monophosphate [cytosol] <=> Uridine diphosphate glucuronic acid [cytosol] + Uridine 5'-monophosphate [Golgi apparatus] | several | - | - | -
Pthyroidgland_UDPXYLtg: UDP-Xyl Golgi Transport via CMP Antiport | Uridine 5'-monophosphate [Golgi apparatus] + UDP-D-Xylose [cytosol] <=> Uridine 5'-monophosphate [cytosol] + UDP-D-Xylose [Golgi apparatus] | several | - | SLC35B4 | -
Pthyroidgland_UGALNACtg: UDP-Galnac Golgi Transport via CMP Antiport | Uridine 5'-monophosphate [Golgi apparatus] + Uridine diphosphate-N-acetylgalactosamine [cytosol] <=> Uridine diphosphate-N-acetylgalactosamine [Golgi apparatus] + Uridine 5'-monophosphate [cytosol] | several | - | SLC35A2 | -
Pthyroidgland_UGLCNACtg: UDP-GlcNac Golgi Transport via CMP Antiport | Uridine diphosphate-N-acetylglucosamine [cytosol] + Uridine 5'-monophosphate [Golgi apparatus] <=> Uridine diphosphate-N-acetylglucosamine [Golgi apparatus] + Uridine 5'-monophosphate [cytosol] | several | - | SLC35D2 | -
Stomach_GDPFUCtg: "Transport of Guanosine-5'-Diphosphate-L-Fucose via CMP Antiport, Golgi Apparatus" | GDP-L-fucose [cytosol] + Guanosine monophosphate [Golgi apparatus] <=> GDP-L-fucose [Golgi apparatus] + Guanosine monophosphate [cytosol] | several | - | SLC35C1 | -
Stomach_GMPtg: "Transport of GMP, Golgi Apparatus" | Guanosine monophosphate [cytosol] <=> Guanosine monophosphate [Golgi apparatus] | several | - | - | -
Stomach_UDPGALtg: UDP-Gal Golgi Transport via CMP Antiport | Uridine diphosphategalactose [cytosol] + Uridine 5'-monophosphate [Golgi apparatus] <=> Uridine diphosphategalactose [Golgi apparatus] + Uridine 5'-monophosphate [cytosol] | several | - | SLC35A2 | -
Stomach_UDPGLCAtg: UDPglca Golgi Transport via UMP Antiport | Uridine diphosphate glucuronic acid [Golgi apparatus] + Uridine 5'-monophosphate [cytosol] <=> Uridine diphosphate glucuronic acid [cytosol] + Uridine 5'-monophosphate [Golgi apparatus] | several | - | - | -
Stomach_UDPXYLtg: UDP-Xyl Golgi Transport via CMP Antiport | Uridine 5'-monophosphate [Golgi apparatus] + UDP-D-Xylose [cytosol] <=> Uridine 5'-monophosphate [cytosol] + UDP-D-Xylose [Golgi apparatus] | several | - | SLC35B4 | -
Stomach_UGALNACtg: UDP-Galnac Golgi Transport via CMP Antiport | Uridine 5'-monophosphate [Golgi apparatus] + Uridine diphosphate-N-acetylgalactosamine [cytosol] <=> Uridine diphosphate-N-acetylgalactosamine [Golgi apparatus] + Uridine 5'-monophosphate [cytosol] | several | - | SLC35A2 | -
Stomach_UGLCNACtg: UDP-GlcNac Golgi Transport via CMP Antiport | Uridine diphosphate-N-acetylglucosamine [cytosol] + Uridine 5'-monophosphate [Golgi apparatus] <=> Uridine diphosphate-N-acetylglucosamine [Golgi apparatus] + Uridine 5'-monophosphate [cytosol] | several | - | SLC35D2 | -
Ovary_GDPFUCtg: "Transport of Guanosine-5'-Diphosphate-L-Fucose via CMP Antiport, Golgi Apparatus" | GDP-L-fucose [cytosol] + Guanosine monophosphate [Golgi apparatus] <=> GDP-L-fucose [Golgi apparatus] + Guanosine monophosphate [cytosol] | several | - | SLC35C1 | -
Ovary_GMPtg: "Transport of GMP, Golgi Apparatus" | Guanosine monophosphate [cytosol] <=> Guanosine monophosphate [Golgi apparatus] | several | - | - | -
Ovary_UDPGALtg: UDP-Gal Golgi Transport via CMP Antiport | Uridine diphosphategalactose [cytosol] + Uridine 5'-monophosphate [Golgi apparatus] <=> Uridine diphosphategalactose [Golgi apparatus] + Uridine 5'-monophosphate [cytosol] | several | - | SLC35A2 | -
Ovary_UDPGLCAtg: UDPglca Golgi Transport via UMP Antiport | Uridine diphosphate glucuronic acid [Golgi apparatus] + Uridine 5'-monophosphate [cytosol] <=> Uridine diphosphate glucuronic acid [cytosol] + Uridine 5'-monophosphate [Golgi apparatus] | several | - | - | -
Ovary_UDPXYLtg: UDP-Xyl Golgi Transport via CMP Antiport | Uridine 5'-monophosphate [Golgi apparatus] + UDP-D-Xylose [cytosol] <=> Uridine 5'-monophosphate [cytosol] + UDP-D-Xylose [Golgi apparatus] | several | - | SLC35B4 | -
Ovary_UGALNACtg: UDP-Galnac Golgi Transport via CMP Antiport | Uridine 5'-monophosphate [Golgi apparatus] + Uridine diphosphate-N-acetylgalactosamine [cytosol] <=> Uridine diphosphate-N-acetylgalactosamine [Golgi apparatus] + Uridine 5'-monophosphate [cytosol] | several | - | SLC35A2 | -
Ovary_UGLCNACtg: UDP-GlcNac Golgi Transport via CMP Antiport | Uridine diphosphate-N-acetylglucosamine [cytosol] + Uridine 5'-monophosphate [Golgi apparatus] <=> Uridine diphosphate-N-acetylglucosamine [Golgi apparatus] + Uridine 5'-monophosphate [cytosol] | several | - | SLC35D2 | -
Uterus_GDPFUCtg: "Transport of Guanosine-5'-Diphosphate-L-Fucose via CMP Antiport, Golgi Apparatus" | GDP-L-fucose [cytosol] + Guanosine monophosphate [Golgi apparatus] <=> GDP-L-fucose [Golgi apparatus] + Guanosine monophosphate [cytosol] | several | - | SLC35C1 | -
Uterus_GMPtg: "Transport of GMP, Golgi Apparatus" | Guanosine monophosphate [cytosol] <=> Guanosine monophosphate [Golgi apparatus] | several | - | - | -
Uterus_UDPGALtg: UDP-Gal Golgi Transport via CMP Antiport | Uridine diphosphategalactose [cytosol] + Uridine 5'-monophosphate [Golgi apparatus] <=> Uridine diphosphategalactose [Golgi apparatus] + Uridine 5'-monophosphate [cytosol] | several | - | SLC35A2 | -
Uterus_UDPGLCAtg: UDPglca Golgi Transport via UMP Antiport | Uridine diphosphate glucuronic acid [Golgi apparatus] + Uridine 5'-monophosphate [cytosol] <=> Uridine diphosphate glucuronic acid [cytosol] + Uridine 5'-monophosphate [Golgi apparatus] | several | - | - | -
Uterus_UDPXYLtg: UDP-Xyl Golgi Transport via CMP Antiport | Uridine 5'-monophosphate [Golgi apparatus] + UDP-D-Xylose [cytosol] <=> Uridine 5'-monophosphate [cytosol] + UDP-D-Xylose [Golgi apparatus] | several | - | SLC35B4 | -
Uterus_UGALNACtg: UDP-Galnac Golgi Transport via CMP Antiport | Uridine 5'-monophosphate [Golgi apparatus] + Uridine diphosphate-N-acetylgalactosamine [cytosol] <=> Uridine diphosphate-N-acetylgalactosamine [Golgi apparatus] + Uridine 5'-monophosphate [cytosol] | several | - | SLC35A2 | -
Uterus_UGLCNACtg: UDP-GlcNac Golgi Transport via CMP Antiport | Uridine diphosphate-N-acetylglucosamine [cytosol] + Uridine 5'-monophosphate [Golgi apparatus] <=> Uridine diphosphate-N-acetylglucosamine [Golgi apparatus] + Uridine 5'-monophosphate [cytosol] | several | - | SLC35D2 | -
Breast_GDPFUCtg: "Transport of Guanosine-5'-Diphosphate-L-Fucose via CMP Antiport, Golgi Apparatus" | GDP-L-fucose [cytosol] + Guanosine monophosphate [Golgi apparatus] <=> GDP-L-fucose [Golgi apparatus] + Guanosine monophosphate [cytosol] | several | - | SLC35C1 | -
Breast_GMPtg: "Transport of GMP, Golgi Apparatus" | Guanosine monophosphate [cytosol] <=> Guanosine monophosphate [Golgi apparatus] | several | - | - | -
Breast_UDPGALtg: UDP-Gal Golgi Transport via CMP Antiport | Uridine diphosphategalactose [cytosol] + Uridine 5'-monophosphate [Golgi apparatus] <=> Uridine diphosphategalactose [Golgi apparatus] + Uridine 5'-monophosphate [cytosol] | several | - | SLC35A2 | -
Breast_UDPGLCAtg: UDPglca Golgi Transport via UMP Antiport | Uridine diphosphate glucuronic acid [Golgi apparatus] + Uridine 5'-monophosphate [cytosol] <=> Uridine diphosphate glucuronic acid [cytosol] + Uridine 5'-monophosphate [Golgi apparatus] | several | - | - | -
Breast_UDPXYLtg: UDP-Xyl Golgi Transport via CMP Antiport | Uridine 5'-monophosphate [Golgi apparatus] + UDP-D-Xylose [cytosol] <=> Uridine 5'-monophosphate [cytosol] + UDP-D-Xylose [Golgi apparatus] | several | - | SLC35B4 | -
Breast_UGALNACtg: UDP-Galnac Golgi Transport via CMP Antiport | Uridine 5'-monophosphate [Golgi apparatus] + Uridine diphosphate-N-acetylgalactosamine [cytosol] <=> Uridine diphosphate-N-acetylgalactosamine [Golgi apparatus] + Uridine 5'-monophosphate [cytosol] | several | - | SLC35A2 | -
Breast_UGLCNACtg: UDP-GlcNac Golgi Transport via CMP Antiport | Uridine diphosphate-N-acetylglucosamine [cytosol] + Uridine 5'-monophosphate [Golgi apparatus] <=> Uridine diphosphate-N-acetylglucosamine [Golgi apparatus] + Uridine 5'-monophosphate [cytosol] | several | - | SLC35D2 | -
Cervix_GDPFUCtg: "Transport of Guanosine-5'-Diphosphate-L-Fucose via CMP Antiport, Golgi Apparatus" | GDP-L-fucose [cytosol] + Guanosine monophosphate [Golgi apparatus] <=> GDP-L-fucose [Golgi apparatus] + Guanosine monophosphate [cytosol] | several | - | SLC35C1 | -
Cervix_GMPtg: "Transport of GMP, Golgi Apparatus" | Guanosine monophosphate [cytosol] <=> Guanosine monophosphate [Golgi apparatus] | several | - | - | -
Cervix_UDPGALtg: UDP-Gal Golgi Transport via CMP Antiport | Uridine diphosphategalactose [cytosol] + Uridine 5'-monophosphate [Golgi apparatus] <=> Uridine diphosphategalactose [Golgi apparatus] + Uridine 5'-monophosphate [cytosol] | several | - | SLC35A2 | -
Cervix_UDPGLCAtg: UDPglca Golgi Transport via UMP Antiport | Uridine diphosphate glucuronic acid [Golgi apparatus] + Uridine 5'-monophosphate [cytosol] <=> Uridine diphosphate glucuronic acid [cytosol] + Uridine 5'-monophosphate [Golgi apparatus] | several | - | - | -
Cervix_UDPXYLtg: UDP-Xyl Golgi Transport via CMP Antiport | Uridine 5'-monophosphate [Golgi apparatus] + UDP-D-Xylose [cytosol] <=> Uridine 5'-monophosphate [cytosol] + UDP-D-Xylose [Golgi apparatus] | several | - | SLC35B4 | -
Cervix_UGALNACtg: UDP-Galnac Golgi Transport via CMP Antiport | Uridine 5'-monophosphate [Golgi apparatus] + Uridine diphosphate-N-acetylgalactosamine [cytosol] <=> Uridine diphosphate-N-acetylgalactosamine [Golgi apparatus] + Uridine 5'-monophosphate [cytosol] | several | - | SLC35A2 | -
Cervix_UGLCNACtg: UDP-GlcNac Golgi Transport via CMP Antiport | Uridine diphosphate-N-acetylglucosamine [cytosol] + Uridine 5'-monophosphate [Golgi apparatus] <=> Uridine diphosphate-N-acetylglucosamine [Golgi apparatus] + Uridine 5'-monophosphate [cytosol] | several | - | SLC35D2 | -
Bcells_UDPGALtg: UDP-Gal Golgi Transport via CMP Antiport | Uridine diphosphategalactose [cytosol] + Uridine 5'-monophosphate [Golgi apparatus] <=> Uridine diphosphategalactose [Golgi apparatus] + Uridine 5'-monophosphate [cytosol] | several | - | SLC35A2 | -
Bcells_UDPGLCAtg: UDPglca Golgi Transport via UMP Antiport | Uridine diphosphate glucuronic acid [Golgi apparatus] + Uridine 5'-monophosphate [cytosol] <=> Uridine diphosphate glucuronic acid [cytosol] + Uridine 5'-monophosphate [Golgi apparatus] | several | - | - | -
Bcells_UDPXYLtg: UDP-Xyl Golgi Transport via CMP Antiport | Uridine 5'-monophosphate [Golgi apparatus] + UDP-D-Xylose [cytosol] <=> Uridine 5'-monophosphate [cytosol] + UDP-D-Xylose [Golgi apparatus] | several | - | SLC35B4 | -
Bcells_UGALNACtg: UDP-Galnac Golgi Transport via CMP Antiport | Uridine 5'-monophosphate [Golgi apparatus] + Uridine diphosphate-N-acetylgalactosamine [cytosol] <=> Uridine diphosphate-N-acetylgalactosamine [Golgi apparatus] + Uridine 5'-monophosphate [cytosol] | several | - | SLC35A2 | -
Bcells_UGLCNACtg: UDP-GlcNac Golgi Transport via CMP Antiport | Uridine diphosphate-N-acetylglucosamine [cytosol] + Uridine 5'-monophosphate [Golgi apparatus] <=> Uridine diphosphate-N-acetylglucosamine [Golgi apparatus] + Uridine 5'-monophosphate [cytosol] | several | - | SLC35D2 | -
CD4Tcells_UDPGALtg: UDP-Gal Golgi Transport via CMP Antiport | Uridine diphosphategalactose [cytosol] + Uridine 5'-monophosphate [Golgi apparatus] <=> Uridine diphosphategalactose [Golgi apparatus] + Uridine 5'-monophosphate [cytosol] | several | - | SLC35A2 | -
CD4Tcells_UDPGLCAtg: UDPglca Golgi Transport via UMP Antiport | Uridine diphosphate glucuronic acid [Golgi apparatus] + Uridine 5'-monophosphate [cytosol] <=> Uridine diphosphate glucuronic acid [cytosol] + Uridine 5'-monophosphate [Golgi apparatus] | several | - | - | -
CD4Tcells_UGALNACtg: UDP-Galnac Golgi Transport via CMP Antiport | Uridine 5'-monophosphate [Golgi apparatus] + Uridine diphosphate-N-acetylgalactosamine [cytosol] <=> Uridine diphosphate-N-acetylgalactosamine [Golgi apparatus] + Uridine 5'-monophosphate [cytosol] | several | - | SLC35A2 | -
CD4Tcells_UGLCNACtg: UDP-GlcNac Golgi Transport via CMP Antiport | Uridine diphosphate-N-acetylglucosamine [cytosol] + Uridine 5'-monophosphate [Golgi apparatus] <=> Uridine diphosphate-N-acetylglucosamine [Golgi apparatus] + Uridine 5'-monophosphate [cytosol] | several | - | SLC35D2 | -
Nkcells_GDPFUCtg: "Transport of Guanosine-5'-Diphosphate-L-Fucose via CMP Antiport, Golgi Apparatus" | GDP-L-fucose [cytosol] + Guanosine monophosphate [Golgi apparatus] <=> GDP-L-fucose [Golgi apparatus] + Guanosine monophosphate [cytosol] | several | - | SLC35C1 | -
Nkcells_GMPtg: "Transport of GMP, Golgi Apparatus" | Guanosine monophosphate [cytosol] <=> Guanosine monophosphate [Golgi apparatus] | several | - | - | -
Nkcells_UDPGALtg: UDP-Gal Golgi Transport via CMP Antiport | Uridine diphosphategalactose [cytosol] + Uridine 5'-monophosphate [Golgi apparatus] <=> Uridine diphosphategalactose [Golgi apparatus] + Uridine 5'-monophosphate [cytosol] | several | - | SLC35A2 | -
Nkcells_UDPGLCAtg: UDPglca Golgi Transport via UMP Antiport | Uridine diphosphate glucuronic acid [Golgi apparatus] + Uridine 5'-monophosphate [cytosol] <=> Uridine diphosphate glucuronic acid [cytosol] + Uridine 5'-monophosphate [Golgi apparatus] | several | - | - | -
Nkcells_UGALNACtg: UDP-Galnac Golgi Transport via CMP Antiport | Uridine 5'-monophosphate [Golgi apparatus] + Uridine diphosphate-N-acetylgalactosamine [cytosol] <=> Uridine diphosphate-N-acetylgalactosamine [Golgi apparatus] + Uridine 5'-monophosphate [cytosol] | several | - | SLC35A2 | -
Nkcells_UGLCNACtg: UDP-GlcNac Golgi Transport via CMP Antiport | Uridine diphosphate-N-acetylglucosamine [cytosol] + Uridine 5'-monophosphate [Golgi apparatus] <=> Uridine diphosphate-N-acetylglucosamine [Golgi apparatus] + Uridine 5'-monophosphate [cytosol] | several | - | SLC35D2 | -
Monocyte_UDPGALtg: UDP-Gal Golgi Transport via CMP Antiport | Uridine diphosphategalactose [cytosol] + Uridine 5'-monophosphate [Golgi apparatus] <=> Uridine diphosphategalactose [Golgi apparatus] + Uridine 5'-monophosphate [cytosol] | several | - | SLC35A2 | -
Monocyte_UDPGLCAtg: UDPglca Golgi Transport via UMP Antiport | Uridine diphosphate glucuronic acid [Golgi apparatus] + Uridine 5'-monophosphate [cytosol] <=> Uridine diphosphate glucuronic acid [cytosol] + Uridine 5'-monophosphate [Golgi apparatus] | several | - | - | -
Monocyte_UGALNACtg: UDP-Galnac Golgi Transport via CMP Antiport | Uridine 5'-monophosphate [Golgi apparatus] + Uridine diphosphate-N-acetylgalactosamine [cytosol] <=> Uridine diphosphate-N-acetylgalactosamine [Golgi apparatus] + Uridine 5'-monophosphate [cytosol] | several | - | SLC35A2 | -
Monocyte_UGLCNACtg: UDP-GlcNac Golgi Transport via CMP Antiport | Uridine diphosphate-N-acetylglucosamine [cytosol] + Uridine 5'-monophosphate [Golgi apparatus] <=> Uridine diphosphate-N-acetylglucosamine [Golgi apparatus] + Uridine 5'-monophosphate [cytosol] | several | - | SLC35D2 | -
Platelet_UDPGALtg: UDP-Gal Golgi Transport via CMP Antiport | Uridine diphosphategalactose [cytosol] + Uridine 5'-monophosphate [Golgi apparatus] <=> Uridine diphosphategalactose [Golgi apparatus] + Uridine 5'-monophosphate [cytosol] | several | - | SLC35A2 | -
Platelet_UDPGLCAtg: UDPglca Golgi Transport via UMP Antiport | Uridine diphosphate glucuronic acid [Golgi apparatus] + Uridine 5'-monophosphate [cytosol] <=> Uridine diphosphate glucuronic acid [cytosol] + Uridine 5'-monophosphate [Golgi apparatus] | several | - | - | -
Platelet_UDPXYLtg: UDP-Xyl Golgi Transport via CMP Antiport | Uridine 5'-monophosphate [Golgi apparatus] + UDP-D-Xylose [cytosol] <=> Uridine 5'-monophosphate [cytosol] + UDP-D-Xylose [Golgi apparatus] | several | - | SLC35B4 | -
Platelet_UGALNACtg: UDP-Galnac Golgi Transport via CMP Antiport | Uridine 5'-monophosphate [Golgi apparatus] + Uridine diphosphate-N-acetylgalactosamine [cytosol] <=> Uridine diphosphate-N-acetylgalactosamine [Golgi apparatus] + Uridine 5'-monophosphate [cytosol] | several | - | SLC35A2 | -
Platelet_UGLCNACtg: UDP-GlcNac Golgi Transport via CMP Antiport | Uridine diphosphate-N-acetylglucosamine [cytosol] + Uridine 5'-monophosphate [Golgi apparatus] <=> Uridine diphosphate-N-acetylglucosamine [Golgi apparatus] + Uridine 5'-monophosphate [cytosol] | several | - | SLC35D2 | -